# Cardiolipin Biosynthesis CL(22:5(4Z,7Z,10Z,13Z,16Z)/14:0/18:2(9Z,12Z)/20:3(11Z,14Z,17Z)) (SMP0673293)

Organism: Rattus norvegicus
Category: Metabolite Pathway / Metabolic

## Summary
Cardiolipin (CL) is an important component of the inner mitochondrial membrane where it constitutes about 20% of the total lipid composition. It is essential for the optimal function of numerous enzymes that are involved in mitochondrial energy metabolism (Wikipedia). Cardiolipin biosynthesis occurs mainly in the mitochondria, but there also exists an alternative synthesis route for CDP-diacylglycerol that takes place in the endoplasmic reticulum. This second route may supplement this pathway. All membrane-localized enzymes are coloured dark green in the image. First, dihydroxyacetone phosphate (or glycerone phosphate) from glycolysis is used by the cytosolic enzyme glycerol-3-phosphate dehydrogenase [NAD(+)] to synthesize sn-glycerol 3-phosphate. Second, the mitochondrial outer membrane enzyme glycerol-3-phosphate acyltransferase esterifies an acyl-group to the sn-1 position of sn-glycerol 3-phosphate to form 1-acyl-sn-glycerol 3-phosphate (lysophosphatidic acid or LPA). Third, the enzyme 1-acyl-sn-glycerol-3-phosphate acyltransferase converts LPA into phosphatidic acid (PA or 1,2-diacyl-sn-glycerol 3-phosphate) by esterifying an acyl-group to the sn-2 position of the glycerol backbone. PA is then transferred to the inner mitochondrial membrane to continue cardiolipin synthesis. Fourth, magnesium-dependent phosphatidate cytidylyltransferase catalyzes the conversion of PA into CDP-diacylglycerol. Fifth, CDP-diacylglycerol--glycerol-3-phosphate 3-phosphatidyltransferase synthesizes phosphatidylglycerophosphate (PGP). Sixth, phosphatidylglycerophosphatase and protein-tyrosine phosphatase dephosphorylates PGP to form phosphatidylglycerol (PG). Last, cardiolipin synthase catalyzes the synthesis of cardiolipin by transferring a phosphatidyl group from a second CDP-diacylglycerol to PG. It requires a divalent metal cation cofactor.

## References
PMID 15057822, PMID 22673903, PMID 15489334, PMID 15632090